# Metabolic pathways - Pseudovibrio sp. FO-BEG1 (part 2 of 9)
KEGG pathway psf01100
Organism: Pseudovibrio sp. FO-BEG1 (Prokaryotes > Bacteria > Alphaproteobacteria > Pseudovibrio)
Projected from a reference pathway through KEGG orthologs, so not all of it need apply to this organism.

[Riboflavin biosynthesis, plants and bacteria, GTP => riboflavin/FMN/FAD (module M00125, complete in this genome)]
(3) 5-Amino-6-(5'-phosphoribosylamino)uracil <=> 5-Amino-6-(5'-phospho-D-ribitylamino)uracil. 5-Amino-6-(5'-phospho-D-ribitylamino)uracil + NADP+ <=> 5-Amino-6-(5'-phosphoribosylamino)uracil + NADPH + H+ (R03458, EC 1.1.1.193). Catalysed by diaminohydroxyphosphoribosylaminopyrimidine deaminase / 5-amino-6-(5-phosphoribosylamino)uracil reductase: ribD.
(4) 5-Amino-6-(5'-phospho-D-ribitylamino)uracil <=> 5-Amino-6-(1-D-ribitylamino)uracil. 5-Amino-6-(5'-phospho-D-ribitylamino)uracil + H2O <=> 5-Amino-6-(1-D-ribitylamino)uracil + Orthophosphate (R07280, EC 3.1.3.104). Catalysed by FMN hydrolase / 5-amino-6-(5-phospho-D-ribitylamino)uracil phosphatase: PSE_4414.
(5) New starting compound: D-Ribulose 5-phosphate <=> L-3,4-Dihydroxybutan-2-one 4-phosphate. D-Ribulose 5-phosphate <=> L-3,4-Dihydroxybutan-2-one 4-phosphate + Formate (R07281, EC 4.1.99.12). Catalysed by 3,4-dihydroxy 2-butanone 4-phosphate synthase / GTP cyclohydrolase II: ribBA.
(6) 5-Amino-6-(1-D-ribitylamino)uracil + L-3,4-Dihydroxybutan-2-one 4-phosphate <=> 6,7-Dimethyl-8-(D-ribityl)lumazine. 5-Amino-6-(1-D-ribitylamino)uracil + L-3,4-Dihydroxybutan-2-one 4-phosphate <=> 6,7-Dimethyl-8-(D-ribityl)lumazine + 2 H2O + Orthophosphate (R04457, EC 2.5.1.78). Catalysed by 6,7-dimethyl-8-ribityllumazine synthase: risB (PSE_3584).
(7) 6,7-Dimethyl-8-(D-ribityl)lumazine <=> Riboflavin. 2 6,7-Dimethyl-8-(D-ribityl)lumazine <=> Riboflavin + 5-Amino-6-(1-D-ribitylamino)uracil (R00066, EC 2.5.1.9). Catalysed by riboflavin synthase: risA (PSE_3585).
(8) Riboflavin <=> FMN. ATP + Riboflavin <=> ADP + FMN (R00549, EC 2.7.1.26). Catalysed by riboflavin kinase / FMN adenylyltransferase: ribF (PSE_1503).
(9) FMN <=> FAD. ATP + FMN <=> Diphosphate + FAD (R00161, EC 2.7.7.2). Catalysed by riboflavin kinase / FMN adenylyltransferase: ribF.

[Deoxyribonucleotide biosynthesis, ADP/GDP/CDP/UDP => dATP/dGTP/dCTP/dUTP (module M00053, complete in this genome)]
(1) ADP <=> dADP. dADP + Thioredoxin disulfide + H2O <=> Thioredoxin + ADP (R02017, EC 1.17.4.1). Catalysed by ribonucleoside-diphosphate reductase alpha chain: nrdE (PSE_2332), nrdJ (PSE_2994); ribonucleoside-diphosphate reductase beta chain: nrdF (PSE_2333).
(2) dADP <=> dATP. ATP + dADP <=> ADP + dATP (R01137, EC 2.7.4.6). Catalysed by nucleoside-diphosphate kinase: ndk (PSE_2747).
(3) New starting compound: GDP <=> dGDP. dGDP + Thioredoxin disulfide + H2O <=> GDP + Thioredoxin (R02019, EC 1.17.4.1). Catalysed by ribonucleoside-diphosphate reductase alpha chain: nrdE, nrdJ; ribonucleoside-diphosphate reductase beta chain: nrdF.
(4) dGDP <=> dGTP. ATP + dGDP <=> ADP + dGTP (R01857, EC 2.7.4.6). Catalysed by nucleoside-diphosphate kinase: ndk.
(5) New starting compound: CDP <=> dCDP. dCDP + Thioredoxin disulfide + H2O <=> Thioredoxin + CDP (R02024, EC 1.17.4.1). Catalysed by ribonucleoside-diphosphate reductase alpha chain: nrdE, nrdJ; ribonucleoside-diphosphate reductase beta chain: nrdF.
(6) dCDP <=> dCTP. ATP + dCDP <=> ADP + dCTP (R02326, EC 2.7.4.6). Catalysed by nucleoside-diphosphate kinase: ndk.
(7) New starting compound: UDP <=> dUDP. dUDP + Thioredoxin disulfide + H2O <=> Thioredoxin + UDP (R02018, EC 1.17.4.1). Catalysed by ribonucleoside-diphosphate reductase alpha chain: nrdE, nrdJ; ribonucleoside-diphosphate reductase beta chain: nrdF.
(8) dUDP <=> dUTP. ATP + dUDP <=> ADP + dUTP (R02331, EC 2.7.4.6). Catalysed by nucleoside-diphosphate kinase: ndk.

[Gluconeogenesis, oxaloacetate => fructose-6P (module M00003, complete in this genome)]
(1) Oxaloacetate <=> Phosphoenolpyruvate. ATP + Oxaloacetate <=> ADP + Phosphoenolpyruvate + CO2 (R00341, EC 4.1.1.49). Catalysed by phosphoenolpyruvate carboxykinase (ATP): pckA (PSE_0639).
(2) Phosphoenolpyruvate <=> 2-Phospho-D-glycerate. 2-Phospho-D-glycerate <=> Phosphoenolpyruvate + H2O (R00658, EC 4.2.1.11). Catalysed by enolase 1/2/3: eno (PSE_3200).
(3) 2-Phospho-D-glycerate <=> 3-Phospho-D-glycerate (R01518, EC 5.4.2.11). Catalysed by 2,3-bisphosphoglycerate-dependent phosphoglycerate mutase: gpmA (PSE_0520), gpmA (PSE_0524).
(4) 3-Phospho-D-glycerate <=> 3-Phospho-D-glyceroyl phosphate. ATP + 3-Phospho-D-glycerate <=> ADP + 3-Phospho-D-glyceroyl phosphate (R01512, EC 2.7.2.3). Catalysed by phosphoglycerate kinase: pgk (PSE_4698).
(5) 3-Phospho-D-glyceroyl phosphate <=> D-Glyceraldehyde 3-phosphate. D-Glyceraldehyde 3-phosphate + Orthophosphate + NAD+ <=> 3-Phospho-D-glyceroyl phosphate + NADH + H+ (R01061, EC 1.2.1.12). Catalysed by glyceraldehyde 3-phosphate dehydrogenase (phosphorylating): gapB (PSE_4697).
(6) D-Glyceraldehyde 3-phosphate <=> Glycerone phosphate (R01015, EC 5.3.1.1). Catalysed by triosephosphate isomerase (TIM): tpiA (PSE_3383).
(7) Glycerone phosphate + D-Glyceraldehyde 3-phosphate <=> D-Fructose 1,6-bisphosphate. D-Fructose 1,6-bisphosphate <=> Glycerone phosphate + D-Glyceraldehyde 3-phosphate (R01068, EC 4.1.2.13). Catalysed by fructose-bisphosphate aldolase, class II: fbaA (PSE_1456), fbaA (PSE_2114), fbaA (PSE_2344).
(8) D-Fructose 1,6-bisphosphate <=> D-Fructose 6-phosphate. D-Fructose 1,6-bisphosphate + H2O <=> D-Fructose 6-phosphate + Orthophosphate (R00762, EC 3.1.3.11). Catalysed by fructose-1,6-bisphosphatase II / sedoheptulose-1,7-bisphosphatase: glpX (PSE_3532).

[PreQ1 biosynthesis, GTP => 7-Aminomethyl-7-deazaguanine (module M00988, complete in this genome)]
(1) GTP <=> Formamidopyrimidine nucleoside triphosphate. Reaction R00428 (folE), as in step 1 of module M00126.
(2) Formamidopyrimidine nucleoside triphosphate <=> 2,5-Diaminopyrimidine nucleoside triphosphate. Reaction R05046 (folE), as in step 2 of module M00126.
(3) 2,5-Diaminopyrimidine nucleoside triphosphate <=> 2,5-Diamino-6-(5'-triphosphoryl-3',4'-trihydroxy-2'-oxopentyl)-amino-4-oxopyrimidine. Reaction R05048 (folE), as in step 3 of module M00126.
(4) 2,5-Diamino-6-(5'-triphosphoryl-3',4'-trihydroxy-2'-oxopentyl)-amino-4-oxopyrimidine <=> 7,8-Dihydroneopterin 3'-triphosphate. Reaction R04639 (folE), as in step 4 of module M00126.
(5) 7,8-Dihydroneopterin 3'-triphosphate <=> 6-Carboxy-5,6,7,8-tetrahydropterin. 7,8-Dihydroneopterin 3'-triphosphate + H2O <=> 6-Carboxy-5,6,7,8-tetrahydropterin + Acetaldehyde + Triphosphate (R09959, EC 4.1.2.50). Catalysed by 6-pyruvoyltetrahydropterin/6-carboxytetrahydropterin synthase: PSE_2887.
(6) 6-Carboxy-5,6,7,8-tetrahydropterin <=> 7-Carboxy-7-carbaguanine. 6-Carboxy-5,6,7,8-tetrahydropterin <=> 7-Carboxy-7-carbaguanine + Ammonia (R10002, EC 4.3.99.3). Catalysed by 7-carboxy-7-deazaguanine synthase: PSE_2886.
(7) 7-Carboxy-7-carbaguanine <=> 7-Cyano-7-carbaguanine. 2 ATP + Ammonia + 7-Carboxy-7-carbaguanine <=> 2 AMP + 2 Diphosphate + 7-Cyano-7-carbaguanine (R09978, EC 6.3.4.20). Catalysed by 7-cyano-7-deazaguanine synthase: PSE_2888.
(8) 7-Cyano-7-carbaguanine <=> 7-Aminomethyl-7-carbaguanine. 7-Aminomethyl-7-carbaguanine + 2 NADP+ <=> 7-Cyano-7-carbaguanine + 2 NADPH + 2 H+ (R07605, EC 1.7.1.13). Catalysed by 7-cyano-7-deazaguanine reductase: queF (PSE_2885).

[Shikimate pathway, phosphoenolpyruvate + erythrose-4P => chorismate (module M00022, complete in this genome)]
(1) Phosphoenolpyruvate + D-Erythrose 4-phosphate <=> 2-Dehydro-3-deoxy-D-arabino-heptonate 7-phosphate. Phosphoenolpyruvate + D-Erythrose 4-phosphate + H2O <=> 2-Dehydro-3-deoxy-D-arabino-heptonate 7-phosphate + Orthophosphate (R01826, EC 2.5.1.54). Catalysed by 3-deoxy-7-phosphoheptulonate synthase: aroF (PSE_2652).
(2) 2-Dehydro-3-deoxy-D-arabino-heptonate 7-phosphate <=> 3-Dehydroquinate. 2-Dehydro-3-deoxy-D-arabino-heptonate 7-phosphate <=> 3-Dehydroquinate + Orthophosphate (R03083, EC 4.2.3.4). Catalysed by 3-dehydroquinate synthase: aroB (PSE_0069).
(3) 3-Dehydroquinate <=> 3-Dehydroshikimate. 3-Dehydroquinate <=> 3-Dehydroshikimate + H2O (R03084, EC 4.2.1.10). Catalysed by 3-dehydroquinate dehydratase II: aroQ (PSE_3261).
(4) 3-Dehydroshikimate <=> Shikimate. Shikimate + NADP+ <=> 3-Dehydroshikimate + NADPH + H+ (R02413, EC 1.1.1.25). Catalysed by shikimate dehydrogenase: aroE (PSE_0315).
(5) Shikimate <=> Shikimate 3-phosphate. ATP + Shikimate <=> ADP + Shikimate 3-phosphate (R02412, EC 2.7.1.71). Catalysed by shikimate kinase: aroK (PSE_0068).
(6) Shikimate 3-phosphate <=> 5-O-(1-Carboxyvinyl)-3-phosphoshikimate. Phosphoenolpyruvate + Shikimate 3-phosphate <=> Orthophosphate + 5-O-(1-Carboxyvinyl)-3-phosphoshikimate (R03460, EC 2.5.1.19). Catalysed by 3-phosphoshikimate 1-carboxyvinyltransferase: aroA (PSE_0676).
(7) 5-O-(1-Carboxyvinyl)-3-phosphoshikimate <=> Chorismate. 5-O-(1-Carboxyvinyl)-3-phosphoshikimate <=> Chorismate + Orthophosphate (R01714, EC 4.2.3.5). Catalysed by chorismate synthase: aroC (PSE_1645).

[NAD biosynthesis, aspartate => quinolinate => NAD (module M00115, complete in this genome)]
(1) L-Aspartate <=> Iminoaspartate. L-Aspartate + Oxygen <=> Iminoaspartate + Hydrogen peroxide (R00481, EC 1.4.3.16). Catalysed by L-aspartate oxidase: PSE_1622. Alternatively: L-Aspartate + NAD+ <=> Iminoaspartate + NADH + H+ (R07410, EC 1.4.1.21). Catalysed by aspartate dehydrogenase: PSE_1841. Alternatively: L-Aspartate + NADP+ <=> Iminoaspartate + NADPH + H+ (R07407, EC 1.4.1.21). Catalysed by aspartate dehydrogenase: PSE_1841.
(2) Iminoaspartate <=> Quinolinate. Quinolinate + 2 H2O + Orthophosphate <=> Iminoaspartate + Glycerone phosphate (R04292, EC 2.5.1.72). Catalysed by quinolinate synthase: nadA (PSE_1623).
(3) Quinolinate <=> Nicotinate D-ribonucleotide. Nicotinate D-ribonucleotide + Diphosphate + CO2 <=> Quinolinate + 5-Phospho-alpha-D-ribose 1-diphosphate (R03348, EC 2.4.2.19). Catalysed by nicotinate-nucleotide pyrophosphorylase (carboxylating): nadC (PSE_1621).
(4) Nicotinate D-ribonucleotide <=> Deamino-NAD+. ATP + Nicotinate D-ribonucleotide <=> Diphosphate + Deamino-NAD+ (R03005, EC 2.7.7.18). Catalysed by nicotinate-nucleotide adenylyltransferase: PSE_0714.
(5) Deamino-NAD+ <=> NAD+. ATP + Deamino-NAD+ + Ammonia <=> AMP + Diphosphate + NAD+ (R00189, EC 6.3.1.5). Catalysed by NAD+ synthase: PSE_2654.

[UDP-MurNAc biosynthesis, Fru-6P => UDP-MurNAc (module M00995, complete in this genome)]
(1) D-Fructose 6-phosphate <=> D-Glucosamine 6-phosphate. L-Glutamine + D-Fructose 6-phosphate <=> L-Glutamate + D-Glucosamine 6-phosphate (R00768, EC 2.6.1.16). Catalysed by glutamine---fructose-6-phosphate transaminase (isomerizing): PSE_1394, PSE_3346.
(2) D-Glucosamine 6-phosphate <=> alpha-D-Glucosamine 1-phosphate. alpha-D-Glucosamine 1-phosphate <=> D-Glucosamine 6-phosphate (R02060, EC 5.4.2.10). Catalysed by phosphoglucosamine mutase: glmM (PSE_4673).
(3) alpha-D-Glucosamine 1-phosphate <=> N-Acetyl-alpha-D-glucosamine 1-phosphate. Acetyl-CoA + alpha-D-Glucosamine 1-phosphate <=> CoA + N-Acetyl-alpha-D-glucosamine 1-phosphate (R05332, EC 2.3.1.157). Catalysed by bifunctional UDP-N-acetylglucosamine pyrophosphorylase / glucosamine-1-phosphate N-acetyltransferase: glmU (PSE_3347); glucosamine-1-phosphate N-acetyltransferase: PSE_2179.
(4) N-Acetyl-alpha-D-glucosamine 1-phosphate <=> UDP-N-acetyl-alpha-D-glucosamine. UTP + N-Acetyl-alpha-D-glucosamine 1-phosphate <=> Diphosphate + UDP-N-acetyl-alpha-D-glucosamine (R00416, EC 2.7.7.23). Catalysed by bifunctional UDP-N-acetylglucosamine pyrophosphorylase / glucosamine-1-phosphate N-acetyltransferase: glmU.
(5) UDP-N-acetyl-alpha-D-glucosamine <=> UDP-N-acetyl-3-(1-carboxyvinyl)-D-glucosamine. Phosphoenolpyruvate + UDP-N-acetyl-alpha-D-glucosamine <=> UDP-N-acetyl-3-(1-carboxyvinyl)-D-glucosamine + Orthophosphate (R00660, EC 2.5.1.7). Catalysed by UDP-N-acetylglucosamine 1-carboxyvinyltransferase: murA1 (PSE_1773).
(6) UDP-N-acetyl-3-(1-carboxyvinyl)-D-glucosamine <=> UDP-N-acetylmuramate. UDP-N-acetylmuramate + NAD+ <=> UDP-N-acetyl-3-(1-carboxyvinyl)-D-glucosamine + NADH + H+ (R03191, EC 1.3.1.98). Catalysed by UDP-N-acetylmuramate dehydrogenase: murB (PSE_4270). Alternatively: UDP-N-acetylmuramate + NADP+ <=> UDP-N-acetyl-3-(1-carboxyvinyl)-D-glucosamine + NADPH + H+ (R03192, EC 1.3.1.98). Catalysed by UDP-N-acetylmuramate dehydrogenase: murB.

[Tryptophan biosynthesis, chorismate => tryptophan (module M00023, complete in this genome)]
(1) Chorismate <=> Anthranilate. Chorismate + Ammonia <=> Anthranilate + Pyruvate + H2O (R00985, EC 4.1.3.27). Catalysed by anthranilate synthase: PSE_2516. Alternatively: Chorismate + L-Glutamine <=> Anthranilate + Pyruvate + L-Glutamate (R00986, EC 4.1.3.27). Catalysed by anthranilate synthase: PSE_2516.
(2) Anthranilate <=> N-(5-Phospho-D-ribosyl)anthranilate. N-(5-Phospho-D-ribosyl)anthranilate + Diphosphate <=> Anthranilate + 5-Phospho-alpha-D-ribose 1-diphosphate (R01073, EC 2.4.2.18). Catalysed by anthranilate phosphoribosyltransferase: trpD (PSE_3385).
(3) N-(5-Phospho-D-ribosyl)anthranilate <=> 1-(2-Carboxyphenylamino)-1-deoxy-D-ribulose 5-phosphate (R03509, EC 5.3.1.24). Catalysed by phosphoribosylanthranilate isomerase: PSE_0328, PSE_1049.
(4) 1-(2-Carboxyphenylamino)-1-deoxy-D-ribulose 5-phosphate <=> Indoleglycerol phosphate. 1-(2-Carboxyphenylamino)-1-deoxy-D-ribulose 5-phosphate <=> Indoleglycerol phosphate + CO2 + H2O (R03508, EC 4.1.1.48). Catalysed by indole-3-glycerol phosphate synthase: trpC (PSE_3386).
(5) Indoleglycerol phosphate <=> L-Tryptophan. L-Serine + Indoleglycerol phosphate <=> L-Tryptophan + D-Glyceraldehyde 3-phosphate + H2O (R02722, EC 4.2.1.20). Catalysed by tryptophan synthase alpha chain: PSE_0341; tryptophan synthase beta chain: PSE_0327, PSE_2644.

[Ornithine biosynthesis, glutamate => ornithine (module M00028, complete in this genome)]
(1) L-Glutamate <=> N-Acetyl-L-glutamate. Acetyl-CoA + L-Glutamate <=> CoA + N-Acetyl-L-glutamate (R00259, EC 2.3.1.1). Catalysed by glutamate N-acetyltransferase / amino-acid N-acetyltransferase: PSE_0022.
(2) N-Acetyl-L-glutamate <=> N-Acetyl-L-glutamate 5-phosphate. ATP + N-Acetyl-L-glutamate <=> ADP + N-Acetyl-L-glutamate 5-phosphate (R02649, EC 2.7.2.8). Catalysed by acetylglutamate kinase: argB (PSE_1095).
(3) N-Acetyl-L-glutamate 5-phosphate <=> N-Acetyl-L-glutamate 5-semialdehyde. N-Acetyl-L-glutamate 5-semialdehyde + Orthophosphate + NADP+ <=> N-Acetyl-L-glutamate 5-phosphate + NADPH + H+ (R03443, EC 1.2.1.38). Catalysed by N-acetyl-gamma-glutamyl-phosphate reductase: argC (PSE_0547).
(4) N-Acetyl-L-glutamate 5-semialdehyde <=> N-Acetylornithine. N-Acetylornithine + 2-Oxoglutarate <=> N-Acetyl-L-glutamate 5-semialdehyde + L-Glutamate (R02283, EC 2.6.1.11). Catalysed by acetylornithine/N-succinyldiaminopimelate aminotransferase: PSE_1696.
(5) N-Acetylornithine <=> L-Ornithine. N-Acetylornithine + H2O <=> Acetate + L-Ornithine (R00669, EC 3.5.1.16). Catalysed by acetylornithine deacetylase: PSE_2517. Alternatively: N-Acetylornithine + L-Glutamate <=> L-Ornithine + N-Acetyl-L-glutamate (R02282, EC 2.3.1.35). Catalysed by glutamate N-acetyltransferase / amino-acid N-acetyltransferase: PSE_0022.

[Threonine biosynthesis, aspartate => homoserine => threonine (module M00018, complete in this genome)]
(1) L-Aspartate <=> 4-Phospho-L-aspartate. Reaction R00480 (PSE_0010), as in step 1 of module M00016.
(2) 4-Phospho-L-aspartate <=> L-Aspartate 4-semialdehyde. Reaction R02291 (asd), as in step 2 of module M00016.
(3) L-Aspartate 4-semialdehyde <=> L-Homoserine. L-Homoserine + NAD+ <=> L-Aspartate 4-semialdehyde + NADH + H+ (R01773, EC 1.1.1.3). Catalysed by homoserine dehydrogenase: hom (PSE_3533). Alternatively: L-Homoserine + NADP+ <=> L-Aspartate 4-semialdehyde + NADPH + H+ (R01775, EC 1.1.1.3). Catalysed by homoserine dehydrogenase: hom.
(4) L-Homoserine <=> O-Phospho-L-homoserine. ATP + L-Homoserine <=> ADP + O-Phospho-L-homoserine (R01771, EC 2.7.1.39). Catalysed by homoserine kinase type II: thrB (PSE_1572).
(5) O-Phospho-L-homoserine <=> L-Threonine. O-Phospho-L-homoserine + H2O <=> L-Threonine + Orthophosphate (R01466, EC 4.2.3.1). Catalysed by threonine synthase: thrC (PSE_1564).

[Denitrification, nitrate => nitrogen (module M00529, complete in this genome)]
(1) Nitrate <=> Nitrite. Nitrite + Acceptor + H2O <=> Nitrate + Reduced acceptor (R00798, EC 1.7.99.-). Catalysed by nitrate reductase / nitrite oxidoreductase, alpha subunit: narG (PSE_0757); nitrate reductase / nitrite oxidoreductase, beta subunit: narH (PSE_0758); nitrate reductase gamma subunit: narI (PSE_0760); nitrate reductase (cytochrome): PSE_2102, PSE_4543; nitrate reductase (cytochrome), electron transfer subunit: napB (PSE_2101), napB (PSE_4540).
* Alternative to step 1: Nitrate <=> Nitrite. 2 Ferrocytochrome + Nitrate <=> 2 Ferricytochrome + Nitrite + H2O (R03071, EC 1.9.6.1). Catalysed by nitrate reductase (cytochrome): PSE_2102, PSE_4543.
(2) Nitrite <=> Nitric oxide. Nitric oxide + H2O + Ferricytochrome c <=> Nitrite + Ferrocytochrome c + H+ (R00783, EC 1.7.2.1). Catalysed by nitrite reductase (NO-forming) / hydroxylamine reductase: nirS (PSE_0898). Alternatively: Nitric oxide + H2O + Oxidized azurin <=> Nitrite + Reduced azurin + H+ (R00785, EC 1.7.2.1). Catalysed by nitrite reductase (NO-forming) / hydroxylamine reductase: nirS.
(3) Nitric oxide <=> Nitrous oxide. 2 Nitric oxide + 2 Ferrocytochrome c + 2 H+ <=> Nitrous oxide + 2 Ferricytochrome c + H2O (R00294, EC 1.7.2.5). Catalysed by nitric oxide reductase subunit C: norC (PSE_4553); nitric oxide reductase subunit B: norB (PSE_4552), PSE_p0187.
(4) Nitrous oxide <=> Nitrogen. Nitrogen + 2 Ferricytochrome c + H2O <=> Nitrous oxide + 2 Ferrocytochrome c + 2 H+ (R02804, EC 1.7.2.4). Catalysed by nitrous-oxide reductase: nosZ (PSE_3128).

[Pyrimidine deoxyribonucleotide biosynthesis, UDP => dTTP (module M00938, complete in this genome)]
(1) UDP <=> dUDP. Reaction R02018 (nrdE, nrdJ, nrdF), as in step 7 of module M00053.
(2) dUDP <=> dUTP. Reaction R02331 (ndk), as in step 8 of module M00053.
(3) dUTP <=> dUMP. dUTP + H2O <=> dUMP + Diphosphate (R02100, EC 3.6.1.23). Catalysed by dUTP diphosphatase: PSE_0335.
(4) dUMP <=> dTMP. dUMP + 5,10-Methylenetetrahydrofolate <=> Dihydrofolate + dTMP (R02101, EC 2.1.1.45). Catalysed by thymidylate synthase: PSE_4237.
(5) dTMP <=> dTDP. ATP + dTMP <=> ADP + dTDP (R02094, EC 2.7.4.9). Catalysed by dTMP kinase: tmk (PSE_3142).
(6) dTDP <=> dTTP. ATP + dTDP <=> ADP + dTTP (R02093, EC 2.7.4.6). Catalysed by nucleoside-diphosphate kinase: ndk.

[Betaine degradation, bacteria, betaine => pyruvate (module M00975, complete in this genome)]
(1) Betaine <=> N,N-Dimethylglycine. Betaine + NADH + H+ + Oxygen <=> N,N-Dimethylglycine + NAD+ + Formaldehyde + H2O (R13016, EC 1.14.13.251). Catalysed by glycine betaine monooxygenase A: PSE_2955; glycine betaine monooxygenase B: PSE_2954.
(2) N,N-Dimethylglycine <=> Sarcosine. N,N-Dimethylglycine + Tetrahydrofolate + Electron-transferring flavoprotein <=> Sarcosine + 5,10-Methylenetetrahydrofolate + Reduced electron-transferring flavoprotein (R01565, EC 1.5.8.4). Catalysed by dimethylglycine dehydrogenase: PSE_p0029.
(3) Sarcosine <=> Glycine. Sarcosine + H2O + Oxygen <=> Glycine + Formaldehyde + Hydrogen peroxide (R00610, EC 1.5.3.1). Catalysed by sarcosine oxidase, subunit alpha: PSE_1847, PSE_2958; sarcosine oxidase, subunit beta: PSE_1845, PSE_2960; sarcosine oxidase, subunit delta: PSE_1846, PSE_2959; sarcosine oxidase, subunit gamma: PSE_1848, PSE_2957. Alternatively: Sarcosine + Tetrahydrofolate + Oxygen <=> Glycine + 5,10-Methylenetetrahydrofolate + Hydrogen peroxide (R12967, EC 1.5.3.24). Catalysed by sarcosine oxidase, subunit alpha: PSE_1847, PSE_2958; sarcosine oxidase, subunit beta: PSE_1845, PSE_2960; sarcosine oxidase, subunit delta: PSE_1846, PSE_2959; sarcosine oxidase, subunit gamma: PSE_1848, PSE_2957.
(4) Glycine <=> L-Serine. 5,10-Methylenetetrahydrofolate + Glycine + H2O <=> Tetrahydrofolate + L-Serine (R00945, EC 2.1.2.1). Catalysed by glycine hydroxymethyltransferase: PSE_3588, PSE_4842.
(5) L-Serine <=> Pyruvate. L-Serine <=> Pyruvate + Ammonia (R00220, EC 4.3.1.17, 4.3.1.19). Catalysed by L-serine dehydratase: sdaA (PSE_0091), PSE_1826, PSE_1898, sdaA (PSE_2839); threonine dehydratase: PSE_1254, PSE_1840, tdcB (PSE_3598), PSE_4131, ilvA (PSE_4894), tdcB (PSE_p0290).

[Adenine ribonucleotide degradation, AMP => Urate (module M00958, complete in this genome)]
(1) AMP <=> IMP. Reaction R00181. No gene is listed for this step.
(2) IMP <=> Inosine. IMP + H2O <=> Inosine + Orthophosphate (R01126, EC 3.1.3.5). Catalysed by 5'/3'-nucleotidase: PSE_3236; 5'-nucleotidase / UDP-sugar diphosphatase: PSE_1783.
(3) From the substrate of step 1: AMP <=> Adenosine. AMP + H2O <=> Adenosine + Orthophosphate (R00183, EC 3.1.3.5). Catalysed by 5'/3'-nucleotidase: PSE_3236; 5'-nucleotidase / UDP-sugar diphosphatase: PSE_1783.
(4) Adenosine <=> Inosine. Adenosine + H2O <=> Inosine + Ammonia (R01560, EC 3.5.4.4). Catalysed by adenosine deaminase: add (PSE_1046), add (PSE_2122); purine-nucleoside/S-methyl-5'-thioadenosine phosphorylase / adenosine deaminase: PSE_4434.
(5) Inosine <=> Hypoxanthine. Inosine + Orthophosphate <=> Hypoxanthine + alpha-D-Ribose 1-phosphate (R01863, EC 2.4.2.1). Catalysed by purine-nucleoside phosphorylase: punA (PSE_1041); purine-nucleoside phosphorylase: deoD (PSE_0787); purine-nucleoside/S-methyl-5'-thioadenosine phosphorylase / adenosine deaminase: PSE_4434.
(6) Hypoxanthine <=> Xanthine. Hypoxanthine + NAD+ + H2O <=> Xanthine + NADH + H+ (R01768, EC 1.17.1.4). Catalysed by xanthine dehydrogenase small subunit: PSE_3182; xanthine dehydrogenase large subunit: PSE_3181.
(7) Xanthine <=> Urate. Xanthine + NAD+ + H2O <=> Urate + NADH + H+ (R02103, EC 1.17.1.4). Catalysed by xanthine dehydrogenase small subunit: PSE_3182; xanthine dehydrogenase large subunit: PSE_3181.

[Guanine ribonucleotide biosynthesis, IMP => GDP,GTP (module M00050, complete in this genome)]
(1) IMP <=> Xanthosine 5'-phosphate. IMP + NAD+ + H2O <=> Xanthosine 5'-phosphate + NADH + H+ (R01130, EC 1.1.1.205). Catalysed by IMP dehydrogenase: PSE_2688.
(2) Xanthosine 5'-phosphate <=> GMP. ATP + Xanthosine 5'-phosphate + Ammonia <=> AMP + Diphosphate + GMP (R01230, EC 6.3.5.2). Catalysed by GMP synthase (glutamine-hydrolysing): PSE_1443, PSE_2697, PSE_4864. Alternatively: ATP + Xanthosine 5'-phosphate + L-Glutamine + H2O <=> AMP + Diphosphate + GMP + L-Glutamate (R01231, EC 6.3.5.2). Catalysed by GMP synthase (glutamine-hydrolysing): PSE_1443, PSE_2697, PSE_4864.
(3) GMP <=> GDP. ATP + GMP <=> ADP + GDP (R00332, EC 2.7.4.8). Catalysed by guanylate kinase: gmk (PSE_2724).
(4) GDP <=> GTP. ATP + GDP <=> ADP + GTP (R00330, EC 2.7.4.6). Catalysed by nucleoside-diphosphate kinase: ndk.

[Pyrimidine ribonucleotide biosynthesis, UMP => UDP/UTP,CDP/CTP (module M00052, complete in this genome)]
(1) UMP <=> UDP. ATP + UMP <=> ADP + UDP (R00158, EC 2.7.4.22). Catalysed by uridylate kinase: pyrH (PSE_3409).
(2) UDP <=> UTP. ATP + UDP <=> ADP + UTP (R00156, EC 2.7.4.6). Catalysed by nucleoside-diphosphate kinase: ndk.
(3) UTP <=> CTP. ATP + UTP + Ammonia <=> ADP + Orthophosphate + CTP (R00571, EC 6.3.4.2). Catalysed by CTP synthase: PSE_3381. Alternatively: ATP + UTP + L-Glutamine + H2O <=> ADP + Orthophosphate + CTP + L-Glutamate (R00573, EC 6.3.4.2). Catalysed by CTP synthase: PSE_3381.
(4) CTP <=> CDP. ATP + CDP <=> ADP + CTP (R00570, EC 2.7.4.6). Catalysed by nucleoside-diphosphate kinase: ndk.

[Glucuronate degradation, glucuronate => pyruvate + glyceraldehyde-3P (module M00061, complete in this genome)]
(1) D-Glucuronate <=> D-Fructuronate (R01482, EC 5.3.1.12). Catalysed by glucuronate isomerase: uxaC (PSE_1313), uxaC (PSE_p0105).
(2) D-Fructuronate <=> D-Mannonate. D-Mannonate + NAD+ <=> D-Fructuronate + NADH + H+ (R02454, EC 1.1.1.57). Catalysed by fructuronate reductase: PSE_1314.
(3) D-Mannonate <=> 2-Dehydro-3-deoxy-D-gluconate. D-Mannonate <=> 2-Dehydro-3-deoxy-D-gluconate + H2O (R05606, EC 4.2.1.8). Catalysed by mannonate dehydratase: uxuA (PSE_1321).
(4) 2-Dehydro-3-deoxy-D-gluconate <=> 2-Dehydro-3-deoxy-6-phospho-D-gluconate. ATP + 2-Dehydro-3-deoxy-D-gluconate <=> ADP + 2-Dehydro-3-deoxy-6-phospho-D-gluconate (R01541, EC 2.7.1.45). Catalysed by 2-dehydro-3-deoxygluconokinase: kdgK (PSE_3909), kdgK (PSE_5036), kdgK (PSE_p0106), kdgK (PSE_p0137).
(5) 2-Dehydro-3-deoxy-6-phospho-D-gluconate <=> Pyruvate + D-Glyceraldehyde 3-phosphate. 2-Dehydro-3-deoxy-6-phospho-D-gluconate <=> D-Glyceraldehyde 3-phosphate + Pyruvate (R05605, EC 4.1.2.14). Catalysed by 2-dehydro-3-deoxyphosphogluconate aldolase / (4S)-4-hydroxy-2-oxoglutarate aldolase: eda (PSE_3907), eda (PSE_4147).

[Histidine degradation, histidine => N-formiminoglutamate => glutamate (module M00045, complete in this genome)]
(1) L-Histidine <=> Urocanate. L-Histidine <=> Urocanate + Ammonia (R01168, EC 4.3.1.3). Catalysed by histidine ammonia-lyase: hutH (PSE_0928).
(2) Urocanate <=> 4-Imidazolone-5-propanoate. 4-Imidazolone-5-propanoate <=> Urocanate + H2O (R02914, EC 4.2.1.49). Catalysed by urocanate hydratase: hutU (PSE_0926).
(3) 4-Imidazolone-5-propanoate <=> N-Formimino-L-glutamate. 4-Imidazolone-5-propanoate + H2O <=> N-Formimino-L-glutamate (R02288, EC 3.5.2.7). Catalysed by imidazolonepropionase: hutI (PSE_0929).
(4) N-Formimino-L-glutamate <=> N-Formyl-L-glutamate. N-Formimino-L-glutamate + H2O <=> N-Formyl-L-glutamate + Ammonia (R02286, EC 3.5.3.13). Catalysed by formimidoylglutamate deiminase: PSE_0930.
(5) N-Formyl-L-glutamate <=> L-Glutamate. N-Formyl-L-glutamate + H2O <=> Formate + L-Glutamate (R00525, EC 3.5.1.68). Catalysed by N-formylglutamate deformylase: PSE_0927.

[Pentose phosphate pathway, non-oxidative phase, fructose-6P => ribose-5P (module M00007, complete in this genome)]
(1) D-Fructose 6-phosphate + D-Glyceraldehyde 3-phosphate <=> D-Erythrose 4-phosphate + D-Xylulose 5-phosphate (R01067, EC 2.2.1.1). Catalysed by transketolase: tkt (PSE_4696).
(2) D-Erythrose 4-phosphate + D-Fructose 6-phosphate <=> Sedoheptulose 7-phosphate + D-Glyceraldehyde 3-phosphate. Sedoheptulose 7-phosphate + D-Glyceraldehyde 3-phosphate <=> D-Erythrose 4-phosphate + D-Fructose 6-phosphate (R08575, EC 2.2.1.2). Catalysed by transaldolase: tal (PSE_0628).
(3) Sedoheptulose 7-phosphate + D-Glyceraldehyde 3-phosphate <=> D-Ribose 5-phosphate + D-Xylulose 5-phosphate (R01641, EC 2.2.1.1). Catalysed by transketolase: tkt.
(4) D-Xylulose 5-phosphate <=> D-Ribulose 5-phosphate. D-Ribulose 5-phosphate <=> D-Xylulose 5-phosphate (R01529, EC 5.1.3.1). Catalysed by ribulose-phosphate 3-epimerase: rpe (PSE_4036).
(5) D-Ribulose 5-phosphate <=> D-Ribose 5-phosphate. D-Ribose 5-phosphate <=> D-Ribulose 5-phosphate (R01056, EC 5.3.1.6). Catalysed by ribose 5-phosphate isomerase A: rpiA (PSE_2648).

[Coenzyme A biosynthesis, pantothenate => CoA (module M00120, complete in this genome)]
(1) Pantothenate <=> D-4'-Phosphopantothenate. ATP + Pantothenate <=> ADP + D-4'-Phosphopantothenate (R03018, EC 2.7.1.33). Catalysed by type I pantothenate kinase: coaA (PSE_0554).
(2) D-4'-Phosphopantothenate <=> (R)-4'-Phosphopantothenoyl-L-cysteine. CTP + D-4'-Phosphopantothenate + L-Cysteine <=> CMP + Diphosphate + (R)-4'-Phosphopantothenoyl-L-cysteine (R04231, EC 6.3.2.5). Catalysed by phosphopantothenoylcysteine decarboxylase / phosphopantothenate---cysteine ligase: PSE_0386.
(3) (R)-4'-Phosphopantothenoyl-L-cysteine <=> Pantetheine 4'-phosphate. (R)-4'-Phosphopantothenoyl-L-cysteine <=> Pantetheine 4'-phosphate + CO2 (R03269, EC 4.1.1.36). Catalysed by phosphopantothenoylcysteine decarboxylase / phosphopantothenate---cysteine ligase: PSE_0386.
(4) Pantetheine 4'-phosphate <=> Dephospho-CoA. ATP + Pantetheine 4'-phosphate <=> Diphosphate + Dephospho-CoA (R03035, EC 2.7.7.3). Catalysed by pantetheine-phosphate adenylyltransferase: PSE_3213.
(5) Dephospho-CoA <=> CoA. ATP + Dephospho-CoA <=> ADP + CoA (R00130, EC 2.7.1.24). Catalysed by dephospho-CoA kinase: coaE (PSE_0316).

[Biotin biosynthesis, pimeloyl-ACP/CoA => biotin (module M00123, complete in this genome)]
(1) Pimeloyl-[acyl-carrier protein] <=> 8-Amino-7-oxononanoate. Pimeloyl-[acyl-carrier protein] + L-Alanine <=> 8-Amino-7-oxononanoate + Acyl-carrier protein + CO2 (R10124, EC 2.3.1.47). Catalysed by 8-amino-7-oxononanoate synthase: bioF (PSE_3084).
(2) New starting compound: Pimeloyl-CoA <=> 8-Amino-7-oxononanoate. Pimeloyl-CoA + L-Alanine <=> 8-Amino-7-oxononanoate + CoA + CO2 (R03210, EC 2.3.1.47). Catalysed by 8-amino-7-oxononanoate synthase: bioF.
(3) 8-Amino-7-oxononanoate <=> 7,8-Diaminononanoate. S-Adenosyl-L-methionine + 8-Amino-7-oxononanoate <=> S-Adenosyl-4-methylthio-2-oxobutanoate + 7,8-Diaminononanoate (R03231, EC 2.6.1.62). Catalysed by adenosylmethionine---8-amino-7-oxononanoate aminotransferase: bioA (PSE_3086).
(4) 7,8-Diaminononanoate <=> Dethiobiotin. ATP + 7,8-Diaminononanoate + CO2 <=> ADP + Orthophosphate + Dethiobiotin (R03182, EC 6.3.3.3). Catalysed by dethiobiotin synthetase: bioD (PSE_3085).
(5) Dethiobiotin <=> Biotin. Dethiobiotin + Sulfur donor + 2 S-Adenosyl-L-methionine + 2 e- + 2 H+ <=> Biotin + 2 L-Methionine + 2 5'-Deoxyadenosine (R01078, EC 2.8.1.6). Catalysed by biotin synthase: bioB (PSE_3083).

[Galactonate degradation, De Ley-Doudoroff pathway, galactonate => glycerate-3P (module M00552, complete in this genome)]
(1) D-Galactonate <=> 2-Dehydro-3-deoxy-D-galactonate. D-Galactonate <=> 2-Dehydro-3-deoxy-D-galactonate + H2O (R03033, EC 4.2.1.6). Catalysed by galactonate dehydratase: PSE_p0027.
(2) 2-Dehydro-3-deoxy-D-galactonate <=> 2-Dehydro-3-deoxy-6-phospho-D-galactonate. ATP + 2-Dehydro-3-deoxy-D-galactonate <=> ADP + 2-Dehydro-3-deoxy-6-phospho-D-galactonate (R03387, EC 2.7.1.58). Catalysed by 2-dehydro-3-deoxygalactonokinase: dgoK (PSE_1298), PSE_1896.
(3) 2-Dehydro-3-deoxy-6-phospho-D-galactonate <=> D-Glyceraldehyde 3-phosphate. 2-Dehydro-3-deoxy-6-phospho-D-galactonate <=> Pyruvate + D-Glyceraldehyde 3-phosphate (R01064, EC 4.1.2.21). Catalysed by 2-dehydro-3-deoxyphosphogalactonate aldolase: dogA (PSE_1299), dgoA (PSE_1895).
(4) D-Glyceraldehyde 3-phosphate <=> 3-Phospho-D-glyceroyl phosphate. Reaction R01061 (gapB), as in step 5 of module M00003.
(5) 3-Phospho-D-glyceroyl phosphate <=> 3-Phospho-D-glycerate. Reaction R01512 (pgk), as in step 4 of module M00003.

[Galacturonate degradation, bacteria, galacturonate => pyruvate + glyceraldehyde-3P (module M00631, complete in this genome)]
(1) D-Galacturonate <=> D-Tagaturonate (R01983, EC 5.3.1.12). Catalysed by glucuronate isomerase: uxaC.
(2) D-Tagaturonate <=> D-Altronate. D-Altronate + NAD+ <=> D-Tagaturonate + NADH + H+ (R02555, EC 1.1.1.58). Catalysed by tagaturonate reductase: PSE_p0104.
(3) D-Altronate <=> 2-Dehydro-3-deoxy-D-gluconate. D-Altronate <=> 2-Dehydro-3-deoxy-D-gluconate + H2O (R01540, EC 4.2.1.7). Catalysed by altronate hydrolase: PSE_p0103; altronate dehydratase small subunit: PSE_1136; altronate dehydratase large subunit: PSE_1135.
(4) 2-Dehydro-3-deoxy-D-gluconate <=> 2-Dehydro-3-deoxy-6-phospho-D-gluconate. Reaction R01541 (kdgK), as in step 4 of module M00061.
(5) 2-Dehydro-3-deoxy-6-phospho-D-gluconate <=> Pyruvate + D-Glyceraldehyde 3-phosphate. Reaction R05605 (eda), as in step 5 of module M00061.

[Molybdenum cofactor biosynthesis, GTP => molybdenum cofactor (module M00880, complete in this genome)]
(1) GTP <=> (8S)-3',8-Cyclo-7,8-dihydroguanosine 5'-triphosphate. GTP + S-Adenosyl-L-methionine + Reduced acceptor <=> (8S)-3',8-Cyclo-7,8-dihydroguanosine 5'-triphosphate + 5'-Deoxyadenosine + L-Methionine + Acceptor (R09394, EC 4.1.99.22). Catalysed by GTP 3',8-cyclase: moaA (PSE_2577).
(2) (8S)-3',8-Cyclo-7,8-dihydroguanosine 5'-triphosphate <=> Precursor Z. (8S)-3',8-Cyclo-7,8-dihydroguanosine 5'-triphosphate + H2O <=> Precursor Z + Diphosphate (R11372, EC 4.6.1.17). Catalysed by cyclic pyranopterin monophosphate synthase: moaC (PSE_3387).
